One subsystem of A1R12 (sirno/misosoup), a genome-scale metabolic model of an organism or community that the file does not name: 3 reactions and 3 genes.
The model file names no subsystems; reactions are grouped by the subsystem or pathway that their identifiers have in BiGG, VMH, KEGG or MetaCyc, so a group may be only a fragment of its pathway.

reaction | equation | compartment | EC | gene rule | PMID
Adenylate kinase (Inorganic triphosphate) | AMP + Inorganic triphosphate <=> ADP + Diphosphate | cytosol | 2.7.4.3 | SEED_fig_6666666_304712_peg_1385 | -
CMP deaminase | CMP + H+ + H2O => Ammonium + UMP | cytosol | 3.5.4.12 | SEED_fig_6666666_304712_peg_2033 | -
CTP synthase  NH3 | ATP + Ammonium + UTP => ADP + CTP + 2 H+ + Phosphate | cytosol | 6.3.4.2 | SEED_fig_6666666_304712_peg_1599 | -

Subsystem: Nucleotide Metabolism